Path2Models BMID000000142834: Biotin metabolism
Organism: Sulfolobus solfataricus (strain 98/2)
5 reactions and 7 genes.
The model assigns no subsystems; reactions are grouped by the KEGG pathway of their KEGG reaction, so a group may be only a fragment of its pathway. Arrows are two-way because the pipeline did not curate directions.

1. Biotinyl-5'-AMP:apo-[carboxylase] ligase (AMP-forming), EC 6.3.4.10, 6.3.4.11, 6.3.4.15, 6.3.4.9
   H(+) + AMP + Holo-[carboxylase] <-> biotinyl-5'-AMP + Apo-[carboxylase]  (intracellular)
   Genes: Ssol_1721

2. biotin:CoA ligase (AMP-forming), EC 6.2.1.11, 6.3.4.10, 6.3.4.11, 6.3.4.15, 6.3.4.9
   H(+) + ATP + biotin <-> diphosphate(3-) + biotinyl-5'-AMP  (intracellular)
   Genes: Ssol_1721

3. dethiobiotin:sulfur sulfurtransferase, EC 2.8.1.6
   2 H(+) + dethiobiotin(1-) + 2 S-adenosyl-L-methionine + 2 e(-) + a sulfur acceptor <-> biotin + 2 5'-deoxyadenosine + 2 L-methionine zwitterion  (intracellular)
   Genes: Ssol_2088

4. 3-hydroxyglutaryl-[acp]-methyl-ester:NADP+ oxidoreductase, EC 1.1.1.100
   H(+) + NADPH + 3-Ketoglutaryl-[acp] methyl ester <-> NADP(+) + 3-Hydroxyglutaryl-[acp] methyl ester  (intracellular)
   Genes: Ssol_0092 or Ssol_0309 or Ssol_0856 or Ssol_1953 or Ssol_2412

5. 3-hydroxypimeloyl-[acp]-methyl-ester:NADP+ oxidoreductase, EC 1.1.1.100
   H(+) + NADPH + 3-Ketopimeloyl-[acp] methyl ester <-> NADP(+) + 3-Hydroxypimeloyl-[acp] methyl ester  (intracellular)
   Genes: Ssol_0092 or Ssol_0309 or Ssol_0856 or Ssol_1953 or Ssol_2412

Genes: Ssol_1721, Ssol_2088, Ssol_0092, Ssol_0309, Ssol_0856, Ssol_1953, Ssol_2412